Cardiolipin Biosynthesis CL(i-13:0/14:0/i-15:0/i-20:0) (SMP0231542, PW233285)

Organism: Homo sapiens
Category: Metabolite Pathway / Metabolic

Description:
Cardiolipin (CL) is an important component of the inner mitochondrial membrane where it constitutes about 20% of the total lipid composition. It is essential for the optimal function of numerous enzymes that are involved in mitochondrial energy metabolism (Wikipedia). Cardiolipin biosynthesis occurs mainly in the mitochondria, but there also exists an alternative synthesis route for CDP-diacylglycerol that takes place in the endoplasmic reticulum. This second route may supplement this pathway. All membrane-localized enzymes are coloured dark green in the image. First, dihydroxyacetone phosphate (or glycerone phosphate) from glycolysis is used by the cytosolic enzyme glycerol-3-phosphate dehydrogenase [NAD(+)] to synthesize sn-glycerol 3-phosphate. Second, the mitochondrial outer membrane enzyme glycerol-3-phosphate acyltransferase esterifies an acyl-group to the sn-1 position of sn-glycerol 3-phosphate to form 1-acyl-sn-glycerol 3-phosphate (lysophosphatidic acid or LPA). Third, the enzyme 1-acyl-sn-glycerol-3-phosphate acyltransferase converts LPA into phosphatidic acid (PA or 1,2-diacyl-sn-glycerol 3-phosphate) by esterifying an acyl-group to the sn-2 position of the glycerol backbone. PA is then transferred to the inner mitochondrial membrane to continue cardiolipin synthesis. Fourth, magnesium-dependent phosphatidate cytidylyltransferase catalyzes the conversion of PA into CDP-diacylglycerol. Fifth, CDP-diacylglycerol--glycerol-3-phosphate 3-phosphatidyltransferase synthesizes phosphatidylglycerophosphate (PGP). Sixth, phosphatidylglycerophosphatase and protein-tyrosine phosphatase dephosphorylates PGP to form phosphatidylglycerol (PG). Last, cardiolipin synthase catalyzes the synthesis of cardiolipin by transferring a phosphatidyl group from a second CDP-diacylglycerol to PG. It requires a divalent metal cation cofactor.

Reactions among these elements:
1. Dihydroxyacetone phosphate + NADH => Glycerol 3-phosphate + NAD; catalyst: Glycerol-3-phosphate dehydrogenase [NAD(+)], cytoplasmic (GPD1)
2. Isotridecanoyl-CoA + Glycerol 3-phosphate => Coenzyme A + LysoPA(i-13:0/0:0); catalyst: Glycerol-3-phosphate acyltransferase (GPAM)

Proteins:
Glycerol-3-phosphate dehydrogenase [NAD(+)], cytoplasmic (GPD1, P21695); 1-Acyl-sn-glycerol-3-phosphate acyltransferase epsilon (AGPAT5, Q9NUQ2); Phosphatidate cytidylyltransferase 2 (CDS2, O95674); CDP-diacylglycerol--glycerol-3-phosphate 3-phosphatidyltransferase, mitochondrial (PGS1, Q32NB8); Phosphatidylglycerophosphatase and protein-tyrosine phosphatase 1 (PTPMT1, Q8WUK0); Cardiolipin synthase (CRLS1, Q9UJA2); Glycerol-3-phosphate acyltransferase

Genes in the diagram:
GPAM

Metabolites:
CDP-DG(i-15:0/i-20:0); Coenzyme A; Cytidine monophosphate; Cytidine triphosphate; Dihydroxyacetone phosphate; Glycerol 3-phosphate; Hydrogen Ion; Isotridecanoyl-CoA; LysoPA(i-13:0/0:0); NAD; NADH; PG(16:0/16:0); Phosphate; Pyrophosphate; Tetradecanoyl-CoA ; Water

References:
PMID 16678169, PMID 21173190, PMID 22409430, PMID 18238778, PMID 16460752, PMID 24549054, PMID 7772607, PMID 14702039, PMID 17974005